Organism: Saccharomyces cerevisiae
Category: Metabolic

Summary
The biosynthesis of cardiolipin (CL) begins in the endoplasmic reticulum. Glycerone phosphate interacts with an NADPH resulting in the release of NADP and glycerol 3-phosphate. Glycerol 3-phosphate reacts with glycerol-3-phosphate O-acyltransferase resulting in the release of 1-acyl-sn-glycerol 3-phosphate (lysophosphatidic acid or LysoPA). The resulting compound reacts with an acyl-CoA via lysophosphatidate acyltransferase, resulting in the release of a phosphatidic acid (PA or 1,2-diacyl-sn-glycerol 3-phosphate). Phosphatidic acid is transported to the mitochondrial outer membrane. Once in, it gets transported into the mitochondrial inner membrane. The phosphatidic acid reacts with cytidine triphosphate through a phosphatidate cytidyltransferase resulting in the release of a CDP-diacylglycerol (CDP-DG). The resulting compound reacts with a glycerol 3-phosphate through a CDP-diacylglycerol-glycerol-3-phosphate 3-phosphatidyltransferase resulting in the release of cytidine monophosphate and phosphatidylglycerophosphate (PGP). PGP reacts with phosphatidylglycerophosphatase GEP4 resulting in the release of phosphatidylglycerol (PG). PG reacts with a CDP-DG through a cardiolipin synthase resulting in the release of CL and cytidine monophosphate. Cardiolipin remodelling begins with the removal of an acyl chain to form 1-monolysocardiolipin (1-MLCL) via the lipase Cld1p. This is followed by the enzyme Taz1p transferring an acyl chain from a phospholipid (e.g. phosphatidylcholine) to reform cardiolipin.

Steps
1. Hydrogen Ion + Glycerone phosphate + NADPH => NADP + Glycerol 3-phosphate
2. (2E)-Hexadecenoyl-CoA + Glycerol 3-phosphate => Coenzyme A + 1-palmitoylglycerol 3-phosphate; catalyst: Glycerol-3-phosphate O-acyltransferase (GPT2, SCT1)
3. Palmityl-CoA + 1-palmitoylglycerol 3-phosphate => Coenzyme A + PA(15:0/15:0); catalyst: oleoyl-CoA: lysophosphatidate acyltransferase (LOA1, ALE1, TGL4, SLC1, TGL5)
4. Transport: PA(15:0/15:0) [Mitochondrial Outer Membrane] => PA(15:0/15:0) [Inner Membrane]; transporter: Ups1/Mdm35p heterodimer (UPS1, MDM35)
5. Transport: PA(15:0/15:0) [Endoplasmic Reticulum] => PA(15:0/15:0) [Mitochondrial Outer Membrane]; transporter: ERMES COMPLEX (MMM1, MDM12, MDM10, MDM34)
6. Cytidine triphosphate + Hydrogen Ion + PA(15:0/15:0) => CDP-DG(15:0/15:0) + Pyrophosphate; catalyst: Phosphatidate cytidylyltransferase (CDS1, TAM41); EC 2.7.7.41
7. CDP-DG(15:0/15:0) + Glycerol 3-phosphate => Cytidine monophosphate + PGP(15:0/15:0) + Hydrogen Ion; catalyst: CDP-diacylglycerol--glycerol-3-phosphate 3-phosphatidyltransferase (PGS1); EC 2.7.8.5
8. Water + PGP(15:0/15:0) => PG(15:0/15:0) + Phosphate; catalyst: Phosphatidylglycerophosphatase GEP4, mitochondrial (GEP4); EC 3.1.3.27
9. PG(15:0/15:0) + CDP-DG(16:1(11Z)/18:1(9Z)) => Cytidine monophosphate + CL(15:0/15:0/16:1(11Z)/18:1(9Z)) + Hydrogen Ion; catalyst: Cardiolipin synthase (CMP-forming) (CRD1); EC 2.7.8.41
10. CL(15:0/15:0/16:1(11Z)/18:1(9Z)) => CL(15:0/15:0/16:1(11Z)/18:1(9Z)) (the change is not specified)
11. CL(15:0/15:0/16:1(11Z)/18:1(9Z)) => 1-MLCL(0:0/16:0/16:0/16:0); catalyst: lipase Cldp1 (CENPK1137D_3078)
12. 1-MLCL(0:0/16:0/16:0/16:0) => 2-MLCL(16:0/16:0/16:0/0:0)
13. 2-MLCL(16:0/16:0/16:0/0:0) => 2-MLCL(16:0/16:0/16:0/0:0) (the change is not specified)
14. 2-MLCL(16:0/16:0/16:0/0:0) => CL(15:0/15:0/16:1(11Z)/18:1(9Z)); catalyst: transacylase Taz1p (CENPK1137D_1833)

Proteins
Glycerol-3-phosphate O-acyltransferase 2 (GPT2, P36148); Glycerol-3-phosphate O-acyltransferase 1 (SCT1, P32784); acyl-CoA:lyso-phospholipid acyltransferase (ALE1, Q08548); Probable 1-acyl-sn-glycerol-3-phosphate acyltransferase (SLC1, P33333); Lipase 4 (TGL4, P36165); Lysophosphatidic acid:oleoyl-CoA acyltransferase 1 (LOA1, Q06508); Lipase 5 (TGL5, Q12043); CDP-diacylglycerol--glycerol-3-phosphate 3-phosphatidyltransferase (PGS1, P25578); Phosphatidate cytidylyltransferase, mitochondrial (TAM41, P53230); Phosphatidylglycerophosphatase GEP4, mitochondrial (GEP4, P38812); Protein UPS1, mitochondrial (UPS1, Q05776); Mitochondrial distribution and morphology protein 34 (MDM34, P53083); Phosphatidate cytidylyltransferase (CDS1, P38221); Mitochondrial distribution and morphology protein 35 (MDM35, O60200); Maintenance of mitochondrial morphology protein 1 (MMM1, P41800); Mitochondrial distribution and morphology protein 10 (MDM10, P18409); Mitochondrial distribution and morphology protein 12 (MDM12, Q92328); Cardiolipin synthase (CMP-forming) (CRD1, Q07560); lipase Cldp1 (CENPK1137D_3078, N1P9W4); transacylase Taz1p (CENPK1137D_1833, N1NWI7)

Metabolites
(2E)-Hexadecenoyl-CoA; 1-MLCL(0:0/16:0/16:0/16:0); 1-palmitoylglycerol 3-phosphate; 2-MLCL(16:0/16:0/16:0/0:0); CDP-DG(15:0/15:0); CDP-DG(16:1(11Z)/18:1(9Z)); CL(15:0/15:0/16:1(11Z)/18:1(9Z)); Coenzyme A; Cytidine monophosphate; Cytidine triphosphate; Glycerol 3-phosphate; Glycerone phosphate; Hydrogen Ion; NADP; NADPH; PA(15:0/15:0); PG(15:0/15:0); PGP(15:0/15:0); Palmityl-CoA; Phosphate; Pyrophosphate; Water

Pathway: Cardiolipin Biosynthesis CL(15:0/15:0/16:1(11Z)/18:1(9Z)) (SMP0010563, PW011421)